AGORA2 Salmonella enterica subsp enterica serovar Enteritidis str CDC 2010K 1444: Urea cycle
Organism: Salmonella enterica subsp enterica serovar Enteritidis str CDC 2010K 1444
7 reactions and 10 genes.

- Acetyl-CoA + L-glutamate => N-acetyl-L-glutamate(2-) + CoA + H+ in the cytosol. N-acetylglutamate synthase (EC 2.3.1.1), encoded by 886716.3.4392_1.peg.
- N(2)-acetyl-L-ornithine + H2O <=> Acetate + Ornithine in the cytosol. Acetylornithine deacetylase, reversible (EC 3.5.1.14, 3.5.1.16), encoded by 886716.3.1704_14.peg or 886716.3.2441_10.peg or 886716.3.348_8.peg.
- Carbamoyl phosphate + Ornithine <=> L-citrulline + H+ + phosphate in the cytosol. ornithine carbamoyltransferase (EC 2.1.3.3), encoded by 886716.3.1084_21.peg or 886716.3.1090_21.peg.
- H+ + Ornithine => CO2 + Putrescine in the cytosol. Ornithine Decarboxylase (EC 4.1.1.17), encoded by SEEE1444_RS31500 or SEEE1444_RS45205.
- S-Adenosylmethioninamine + Putrescine => 5-Methylthioadenosine + H+ + Spermidine in the cytosol. Spermidine Synthase (EC 2.5.1.16), encoded by SEEE1444_RS27640.
- 2-acetamido-5-oxopentanoate + NADP+ + phosphate <=> N-acetyl-L-gamma-glutamyl phosphate(3-) + H+ + NADPH in the cytosol. N-acetyl-g-glutamyl-phosphate reductase (EC 1.2.1.38), encoded by 886716.3.517.peg.
- L-Glutamate 5-semialdehyde => 1-Pyrroline-5-carboxylate + H2O + H+ in the cytosol. L-Glutamate 5-Semialdehyde Dehydratase (Spontaneous), no gene assigned.

Genes: 886716.3.4392_1.peg, 886716.3.1704_14.peg, 886716.3.2441_10.peg, 886716.3.348_8.peg, 886716.3.517.peg, 886716.3.1084_21.peg, 886716.3.1090_21.peg, SEEE1444_RS31500, SEEE1444_RS45205, SEEE1444_RS27640